One subsystem of carveme_chrys (tamascogustavo/projeto_henrique), a genome-scale metabolic model of an organism or community that the file does not name: 72 reactions and 58 genes.
The model file names no subsystems; reactions are grouped by the subsystem or pathway that their identifiers have in BiGG, VMH, KEGG or MetaCyc, so a group may be only a fragment of its pathway.

reaction | equation | compartment | EC | gene rule | PMID
4-amino-4-deoxychorismate synthase | Chorismate + L-Glutamine → 4-amino-4-deoxychorismate + L-Glutamate | cytosol | 2.6.1.85 | g7254_t1 | -
4-aminobenzoate synthase | 4-amino-4-deoxychorismate → 4-Aminobenzoate + H+ + Pyruvate | cytosol | 4.1.3.38 | - | -
Dihydrofolate synthase | ATP + Dihydropteroate + L-Glutamate → ADP + 7,8-Dihydrofolate + H+ + Phosphate | cytosol | 6.3.2.12, 6.3.2.17 | - | -
Dihydrofolate reductase | 7,8-Dihydrofolate + H+ + NADPH ⇌ NADP+ + 5,6,7,8-Tetrahydrofolate | cytosol | 1.5.1.3 | g4369_t1 | -
Gamma-glutamylcysteine synthetase | ATP + L-Cysteine + L-Glutamate → ADP + Gamma-L-Glutamyl-L-cysteine + H+ + Phosphate | cytosol | 6.3.2.2 | g10331_t1 | -
Glutathione synthetase | ATP + Gamma-L-Glutamyl-L-cysteine + Glycine → ADP + Reduced glutathione + H+ + Phosphate | cytosol | 6.3.2.3 | g2297_t1 | -
Formaldehyde glutathione ligase (spontaneous) | Formaldehyde + Reduced glutathione ⇌ Hydroxymethylglutathione | cytosol | 4.4.1.22 | none (spontaneous) | -
Formaldehyde dehydrogenase | Hydroxymethylglutathione + NAD+ ⇌ S-Formylglutathione + H+ + NADH | cytosol | 1.1.1.284 | g296_t1 | -
S-Formylglutathione hydralase | S-Formylglutathione + H2O → Formate + Reduced glutathione + H+ | cytosol | 3.1.2.12 | g7224_t1 | -
Glutathione oxidoreductase | Oxidized glutathione + H+ + NADPH ⇌ 2 Reduced glutathione + NADP+ | cytosol | 1.8.1.7 | g10861_t1 or g10913_t1 or g13068_t1 or (g10913_t1 and g4848_t1) | -
Glutamyl-tRNA synthetase | ATP + L-Glutamate + TRNA (Glu) → AMP + L-Glutamyl-tRNA(Glu) + Diphosphate | cytosol | 6.1.1.17, 6.1.1.24 | g1612_t1 or g8615_t1 | -
Glutamyl-tRNA reductase | L-Glutamyl-tRNA(Glu) + H+ + NADPH → L-Glutamate 1-semialdehyde + NADP+ + TRNA (Glu) | cytosol | 1.2.1.70 | - | -
Glutamate-1-semialdehyde aminotransferase | L-Glutamate 1-semialdehyde ⇌ 5-Amino-4-oxopentanoate | cytosol | 5.4.3.8 | - | -
Porphobilinogen synthase | 2 5-Amino-4-oxopentanoate → 2 H2O + H+ + Porphobilinogen | cytosol | 4.2.1.24 | g1111_t1 | -
Hydroxymethylbilane synthase | H2O + 4 Porphobilinogen → Hydroxymethylbilane + 4 Ammonium | cytosol | 2.5.1.61, 4.3.1.8 | g1249_t1 | -
Uroporphyrinogen-III synthase | Hydroxymethylbilane → H2O + Uroporphyrinogen III | cytosol | 4.2.1.75 | - | -
Uroporphyrinogen decarboxylase (uroporphyrinogen III) | 4 H+ + Uroporphyrinogen III → 4 CO2 + Coproporphyrinogen III | cytosol | 4.1.1.37 | g478_t1 | -
Coproporphyrinogen oxidase (O2 required) | Coproporphyrinogen III + 2 H+ + O2 → 2 CO2 + 2 H2O + Protoporphyrinogen IX | cytosol | 1.3.3.3 | g2253_t1 or g8265_t1 | -
Protoporphyrinogen oxidase (anaerobic) | 3 Fumarate + Protoporphyrinogen IX → Protoporphyrin + 3 Succinate | cytosol | 1.3.3.4 | - | -
Ferrochelatase | Fe2+ + Protoporphyrin → 2 H+ + Protoheme | cytosol | 4.99.1.1 | - | -
Pyridoxal 5-phosphate synthase | Glyceraldehyde 3-phosphate + L-Glutamine + D-Ribulose 5-phosphate ⇌ L-Glutamate + 3 H2O + H+ + Phosphate + Pyridoxal 5'-phosphate | cytosol | 4.3.3.6 | g1486_t1 or g8854_t1 | -
Alanine transaminase | L-Alanine + Pyridoxal 5'-phosphate → Pyridoxamine 5'-phosphate + Pyruvate | cytosol | - | - | -
Hypothetical enyme | H2O + Pyridoxamine 5'-phosphate → Phosphate + Pyridoxamine | cytosol | 3.1.3.74 | g10137_t1 or g3406_t1 | -
Pyridoxamine kinase | ATP + Pyridoxamine → ADP + H+ + Pyridoxamine 5'-phosphate | cytosol | 2.7.1.35 | g2823_t1 | -
Pyridoxamine 5'-phosphate oxidase | H2O + O2 + Pyridoxamine 5'-phosphate → Hydrogen peroxide + Ammonium + Pyridoxal 5'-phosphate | cytosol | 1.4.3.5 | g10862_t1 or g8147_t1 | -
Pyridoxal 5-phosphate phosphatase | H2O + Pyridoxal 5'-phosphate → Phosphate + Pyridoxal | cytosol | 3.1.3.74 | g10137_t1 or g3406_t1 | -
Pyridoxal kinase | ATP + Pyridoxal → ADP + H+ + Pyridoxal 5'-phosphate | cytosol | 2.7.1.35 | g2823_t1 | -
5-amino-6-(5-phosphoribosylamino)uracil reductase | 5-Amino-6-(5'-phosphoribosylamino)uracil + H+ + NADPH → 5-Amino-6-(5'-phosphoribitylamino)uracil + NADP+ | cytosol | 1.1.1.193 | - | -
Pyrimidine phosphatase | 5-Amino-6-(5'-phosphoribitylamino)uracil + H2O → 4-(1-D-Ribitylamino)-5-aminouracil + Phosphate | cytosol | 3.1.3.-, 3.1.3.104 | - | -
Riboflavin synthase | 4-(1-D-Ribitylamino)-5-aminouracil + 3,4-dihydroxy-2-butanone 4-phosphate → 6,7-Dimethyl-8-(1-D-ribityl)lumazine + 2 H2O + Phosphate | cytosol | 2.5.1.78, 2.5.1.9 | g9146_t1 | -
Riboflavin synthase | 2 6,7-Dimethyl-8-(1-D-ribityl)lumazine → 4-(1-D-Ribitylamino)-5-aminouracil + Riboflavin C17H20N4O6 | cytosol | 2.5.1.9 | g1327_t1 | -
Riboflavin kinase | ATP + Riboflavin C17H20N4O6 → ADP + FMN C17H19N4O9P + H+ | cytosol | 2.7.1.26 | g309_t1 | -
FMN adenylyltransferase | ATP + FMN C17H19N4O9P + H+ → FAD + Diphosphate | cytosol | 2.7.7.2 | g11646_t1 | -
FMN reductase | FMN C17H19N4O9P + H+ + NADH → Reduced FMN + NAD+ | cytosol | 1.5.1.-, 1.5.1.36, 1.5.1.39, 1.5.1.41, 1.5.1.42 | g7435_t1 | -
FMN reductase | FMN C17H19N4O9P + H+ + NADPH → Reduced FMN + NADP+ | cytosol | 1.5.1.-, 1.5.1.38, 1.5.1.39 | g4181_t1 or g7435_t1 | -
Aspartate 1-decarboxylase | L-Aspartate + H+ → Beta-Alanine + CO2 | cytosol | 4.1.1.11, 4.1.1.15 | g9233_t1 | -
Pantothenate synthase | Beta-Alanine + ATP + (R)-Pantoate → AMP + H+ + (R)-Pantothenate + Diphosphate | cytosol | 6.3.2.1 | g2742_t1 | -
Pantothenate kinase | ATP + (R)-Pantothenate → D-4'-Phosphopantothenate + ADP + H+ | cytosol | 2.7.1.33 | g6869_t1 | -
3,4-Dihydroxy-2-butanone-4-phosphate synthase | D-Ribulose 5-phosphate → 3,4-dihydroxy-2-butanone 4-phosphate + Formate | cytosol | 4.1.99.12 | g11805_t1 | -
FAD reductase | FAD + H+ + NADPH → FADH2 + NADP+ | cytosol | 1.5.1.30, 1.5.1.45 | g4181_t1 | -
GTP cyclohydrolase I | GTP + H2O → 2-Amino-4-hydroxy-6-(erythro-1,2,3-trihydroxypropyl)dihydropteridine triphosphate + Formate + H+ | cytosol | 3.5.4.16 | g12025_t1 | -
Dihydroneopterin triphosphate pyrophosphatase | 2-Amino-4-hydroxy-6-(erythro-1,2,3-trihydroxypropyl)dihydropteridine triphosphate + H2O → Dihydroneopterin monophosphate + H+ + Diphosphate | cytosol | 3.6.1.67 | g9322_t1 | -
Dihydroneopterin monophosphate dephosphorylase | Dihydroneopterin monophosphate + H2O → Dihydroneopterin + Phosphate | cytosol | 3.6.1.- | g1453_t1 or g9322_t1 | -
Hydroxyethylthiazole kinase | 4-Methyl-5-(2-hydroxyethyl)-thiazole + ATP → 4-Methyl-5-(2-phosphoethyl)-thiazole + ADP + H+ | cytosol | 2.7.1.50 | g10242_t1 or g2745_t1 | -
Thiamine-phosphate diphosphorylase | 2-Methyl-4-amino-5-hydroxymethylpyrimidine diphosphate + 4-Methyl-5-(2-phosphoethyl)-thiazole + H+ → Diphosphate + Thiamin monophosphate | cytosol | 2.5.1.3 | g10242_t1 | -
Thiamine-phosphate kinase | ATP + Thiamin monophosphate → ADP + Thiamine diphosphate | cytosol | 2.7.4.16 | g11825_t1 | -
Thiamin pyrophosphatase | H2O + Thiamine diphosphate → H+ + Phosphate + Thiamin monophosphate | cytosol | 3.6.1.-, 3.6.1.15 | g3406_t1 | -
Hydroxymethylpyrimidine kinase (ATP) | 4-Amino-5-hydroxymethyl-2-methylpyrimidine + ATP → 4-Amino-2-methyl-5-phosphomethylpyrimidine + ADP + H+ | cytosol | 2.7.1.49 | g12950_t1 | -
Phosphomethylpyrimidine kinase | 4-Amino-2-methyl-5-phosphomethylpyrimidine + ATP → 2-Methyl-4-amino-5-hydroxymethylpyrimidine diphosphate + ADP | cytosol | 2.7.4.7 | g12950_t1 | -
Isopentenyl-diphosphate D-isomerase | Isopentenyl diphosphate ⇌ Dimethylallyl diphosphate | cytosol | 5.3.3.2 | g7467_t1 | -
Dimethylallyltranstransferase | Dimethylallyl diphosphate + Isopentenyl diphosphate → Geranyl diphosphate + Diphosphate | cytosol | 2.5.1.1 | g2458_t1 or g3951_t1 | -
Geranyltranstransferase | Geranyl diphosphate + Isopentenyl diphosphate → Farnesyl diphosphate + Diphosphate | cytosol | 2.5.1.10 | g2458_t1 or g3951_t1 | -
Octaprenyl pyrophosphate synthase | Farnesyl diphosphate + 5 Isopentenyl diphosphate → All-trans-Octaprenyl diphosphate + 5 Diphosphate | cytosol | 2.5.1.90 | - | -
1,4-dihydroxy-2-naphthoate octaprenyltransferase | 1,4-Dihydroxy-2-naphthoate + All-trans-Octaprenyl diphosphate → 2-Demethylmenaquinone 8 + CO2 + H+ + Diphosphate | cytosol | - | - | -
3-methyl-2-oxobutanoate hydroxymethyltransferase | 3-Methyl-2-oxobutanoate + H2O + 5,10-Methylenetetrahydrofolate → 2-Dehydropantoate + 5,6,7,8-Tetrahydrofolate | cytosol | 2.1.2.11 | g3980_t1 | -
2-dehydropantoate 2-reductase | 2-Dehydropantoate + H+ + NADPH → NADP+ + (R)-Pantoate | cytosol | 1.1.1.169 | g7009_t1 or g7446_t1 | -
NAD diphosphatase | H2O + NAD+ → AMP + 2 H+ + NMN | cytosol | 3.6.1.22, 3.6.1.9 | g11532_t1 | -
Nicotinamide-nucleotide adenylyltransferase | ATP + H+ + NMN → NAD+ + Diphosphate | cytosol | 2.7.7.1, 2.7.7.18 | g3961_t1 | -
NMN nucleosidase | H2O + NMN → H+ + Nicotinamide + Alpha-D-Ribose 5-phosphate | cytosol | 3.2.2.14 | g713_t1 | -
PDBL_4 | Dihydroxyacetone phosphate + L-Glutamine + Alpha-D-Ribose 5-phosphate → L-Glutamate + 3 H2O + H+ + Phosphate + Pyridoxal 5'-phosphate | cytosol | - | g8854_t1 | -
NAD kinase | ATP + NAD+ → ADP + H+ + NADP+ | cytosol | 2.7.1.23 | g1041_t1 or g12836_t1 or g2189_t1 or g4062_t1 | -
NAD synthase (nh3) | ATP + Deamino-NAD+ + Ammonium → AMP + H+ + NAD+ + Diphosphate | cytosol | 6.3.1.5, 6.3.5.1 | g11740_t1 | -
Naphthoate synthase | O-Succinylbenzoyl-CoA → CoA + 1,4-Dihydroxy-2-naphthoate | cytosol | 4.1.3.36 | g6873_t1 | -
PDBL_3 | Dihydroxyacetone phosphate + L-Glutamine + D-Ribulose 5-phosphate → L-Glutamate + 3 H2O + H+ + Phosphate + Pyridoxal 5'-phosphate | cytosol | - | g8854_t1 | -
Phosphopantothenoylcysteine decarboxylase | N-((R)-4-Phosphopantothenoyl)-L-cysteine + H+ → CO2 + Pantetheine 4'-phosphate | cytosol | 4.1.1.36 | g10179_t1 | -
Pantetheine-phosphate adenylyltransferase | ATP + H+ + Pantetheine 4'-phosphate → Dephospho-CoA + Diphosphate | cytosol | 2.7.7.3 | - | -
Ribosylnicotinamide kinase | ATP + N Ribosylnicotinamide → ADP + H+ + NMN | cytosol | 2.7.1.22 | - | -
4-Hydroxy-L-threonine kinase | 4-Hydroxy-L-threonine + ATP → ADP + H+ + O-Phospho-4-hydroxy-L-threonine | cytosol | 2.7.1 | - | -
4-Hydroxy-L-threonine synthase | H2O + O-Phospho-4-hydroxy-L-threonine → 4-Hydroxy-L-threonine + Phosphate | cytosol | 4.2.3.1 | g12461_t1 | -
Pyridoxine 5'-phosphate oxidase | O2 + Pyridoxine 5'-phosphate → Hydrogen peroxide + Pyridoxal 5'-phosphate | cytosol | 1.4.3.5 | g10862_t1 or g8147_t1 | -
Pyridoxine 5-phosphate phosphatase | H2O + Pyridoxine 5'-phosphate → Phosphate + Pyridoxine | cytosol | 3.1.3.74 | g10137_t1 or g3406_t1 | -
Pyridoxine kinase | ATP + Pyridoxine → ADP + H+ + Pyridoxine 5'-phosphate | cytosol | 2.7.1.35 | g2823_t1 | -

Genes: g12461_t1, g7254_t1, g9233_t1, g2253_t1, g8265_t1, g11805_t1, g4369_t1, g2458_t1, g3951_t1, g1453_t1, g9322_t1, g7009_t1, g7446_t1, g4181_t1, g296_t1, g11646_t1, g7435_t1, g10331_t1, g1612_t1, g8615_t1, g10861_t1, g10913_t1, g13068_t1, g4848_t1, g2297_t1, g12025_t1, g10242_t1, g2745_t1, g1249_t1, g12950_t1, g10137_t1, g3406_t1, g7467_t1, g3980_t1, g11532_t1, g1041_t1, g12836_t1, g2189_t1, g4062_t1, g11740_t1, g3961_t1, g713_t1, g6873_t1, g2742_t1, g8854_t1, g10862_t1, g8147_t1, g6869_t1, g1111_t1, g10179_t1, g2823_t1, g1486_t1, g309_t1, g9146_t1, g1327_t1, g7224_t1, g11825_t1, g478_t1

Subsystem: Cofactor and Prosthetic Group Biosynthesis